Apolipoprotein A-IV precursor (gene APOA4, UniProt P06727, HMDBP02093, locus 11q23); also called Apo-AIV, ApoA-IV (part 28 of 36)

Organism: Homo sapiens

Associated metabolites:
TG(18:3(6Z,9Z,12Z)/22:4(7Z,10Z,13Z,16Z)/18:3(6Z,9Z,12Z)) (PMID 22207575); TG(18:3(6Z,9Z,12Z)/22:4(7Z,10Z,13Z,16Z)/20:2n6) (PMID 22207575); TG(18:3(6Z,9Z,12Z)/22:4(7Z,10Z,13Z,16Z)/20:3n6) (PMID 22207575); TG(18:3(6Z,9Z,12Z)/22:4(7Z,10Z,13Z,16Z)/20:4(5Z,8Z,11Z,14Z)) (PMID 22207575); TG(18:3(6Z,9Z,12Z)/22:4(7Z,10Z,13Z,16Z)/22:2(13Z,16Z)) (PMID 22207575); TG(18:3(6Z,9Z,12Z)/22:4(7Z,10Z,13Z,16Z)/22:4(7Z,10Z,13Z,16Z)) (PMID 22207575); TG(18:3(6Z,9Z,12Z)/22:4(7Z,10Z,13Z,16Z)/22:5(4Z,7Z,10Z,13Z,16Z)) (PMID 22207575); TG(18:3(6Z,9Z,12Z)/22:4(7Z,10Z,13Z,16Z)/18:3(9Z,12Z,15Z)) (PMID 22207575); TG(18:3(6Z,9Z,12Z)/22:4(7Z,10Z,13Z,16Z)/18:4(6Z,9Z,12Z,15Z)) (PMID 22207575); TG(18:3(6Z,9Z,12Z)/22:4(7Z,10Z,13Z,16Z)/20:4(8Z,11Z,14Z,17Z)) (PMID 22207575); TG(18:3(6Z,9Z,12Z)/22:4(7Z,10Z,13Z,16Z)/20:5(5Z,8Z,11Z,14Z,17Z)) (PMID 22207575); TG(18:3(6Z,9Z,12Z)/22:4(7Z,10Z,13Z,16Z)/22:5(7Z,10Z,13Z,16Z,19Z)) (PMID 22207575); TG(18:3(6Z,9Z,12Z)/22:4(7Z,10Z,13Z,16Z)/22:6(4Z,7Z,10Z,13Z,16Z,19Z)) (PMID 22207575); TG(18:3(6Z,9Z,12Z)/22:4(7Z,10Z,13Z,16Z)/O-18:0) (PMID 22207575); TG(18:3(6Z,9Z,12Z)/22:5(4Z,7Z,10Z,13Z,16Z)/18:3(6Z,9Z,12Z)) (PMID 22207575); TG(18:3(6Z,9Z,12Z)/22:5(4Z,7Z,10Z,13Z,16Z)/20:2n6) (PMID 22207575); TG(18:3(6Z,9Z,12Z)/22:5(4Z,7Z,10Z,13Z,16Z)/20:3n6) (PMID 22207575); TG(18:3(6Z,9Z,12Z)/22:5(4Z,7Z,10Z,13Z,16Z)/20:4(5Z,8Z,11Z,14Z)) (PMID 22207575); TG(18:3(6Z,9Z,12Z)/22:5(4Z,7Z,10Z,13Z,16Z)/22:2(13Z,16Z)) (PMID 22207575); TG(18:3(6Z,9Z,12Z)/22:5(4Z,7Z,10Z,13Z,16Z)/22:4(7Z,10Z,13Z,16Z)) (PMID 22207575); TG(18:3(6Z,9Z,12Z)/22:5(4Z,7Z,10Z,13Z,16Z)/22:5(4Z,7Z,10Z,13Z,16Z)) (PMID 22207575); TG(18:3(6Z,9Z,12Z)/22:5(4Z,7Z,10Z,13Z,16Z)/18:3(9Z,12Z,15Z)) (PMID 22207575); TG(18:3(6Z,9Z,12Z)/22:5(4Z,7Z,10Z,13Z,16Z)/18:4(6Z,9Z,12Z,15Z)) (PMID 22207575); TG(18:3(6Z,9Z,12Z)/22:5(4Z,7Z,10Z,13Z,16Z)/20:4(8Z,11Z,14Z,17Z)) (PMID 22207575); TG(18:3(6Z,9Z,12Z)/22:5(4Z,7Z,10Z,13Z,16Z)/20:5(5Z,8Z,11Z,14Z,17Z)) (PMID 22207575); TG(18:3(6Z,9Z,12Z)/22:5(4Z,7Z,10Z,13Z,16Z)/22:5(7Z,10Z,13Z,16Z,19Z)) (PMID 22207575); TG(18:3(6Z,9Z,12Z)/22:5(4Z,7Z,10Z,13Z,16Z)/22:6(4Z,7Z,10Z,13Z,16Z,19Z)) (PMID 22207575); TG(18:3(6Z,9Z,12Z)/22:5(4Z,7Z,10Z,13Z,16Z)/O-18:0) (PMID 22207575); TG(18:3(6Z,9Z,12Z)/18:3(9Z,12Z,15Z)/18:3(6Z,9Z,12Z)) (PMID 22207575); TG(18:3(6Z,9Z,12Z)/18:3(9Z,12Z,15Z)/20:2n6) (PMID 22207575); TG(18:3(6Z,9Z,12Z)/18:3(9Z,12Z,15Z)/20:3n6) (PMID 22207575); TG(18:3(6Z,9Z,12Z)/18:3(9Z,12Z,15Z)/20:4(5Z,8Z,11Z,14Z)) (PMID 22207575); TG(18:3(6Z,9Z,12Z)/18:3(9Z,12Z,15Z)/22:2(13Z,16Z)) (PMID 22207575); TG(18:3(6Z,9Z,12Z)/18:3(9Z,12Z,15Z)/22:4(7Z,10Z,13Z,16Z)) (PMID 22207575); TG(18:3(6Z,9Z,12Z)/18:3(9Z,12Z,15Z)/22:5(4Z,7Z,10Z,13Z,16Z)) (PMID 22207575); TG(18:3(6Z,9Z,12Z)/18:3(9Z,12Z,15Z)/18:3(9Z,12Z,15Z)) (PMID 22207575); TG(18:3(6Z,9Z,12Z)/18:3(9Z,12Z,15Z)/18:4(6Z,9Z,12Z,15Z)) (PMID 22207575); TG(18:3(6Z,9Z,12Z)/18:3(9Z,12Z,15Z)/20:4(8Z,11Z,14Z,17Z)) (PMID 22207575); TG(18:3(6Z,9Z,12Z)/18:3(9Z,12Z,15Z)/20:5(5Z,8Z,11Z,14Z,17Z)) (PMID 22207575); TG(18:3(6Z,9Z,12Z)/18:3(9Z,12Z,15Z)/22:5(7Z,10Z,13Z,16Z,19Z)) (PMID 22207575); TG(18:3(6Z,9Z,12Z)/18:3(9Z,12Z,15Z)/22:6(4Z,7Z,10Z,13Z,16Z,19Z)) (PMID 22207575); TG(18:3(6Z,9Z,12Z)/18:3(9Z,12Z,15Z)/O-18:0) (PMID 22207575); TG(18:3(6Z,9Z,12Z)/18:4(6Z,9Z,12Z,15Z)/18:3(6Z,9Z,12Z)) (PMID 22207575); TG(18:3(6Z,9Z,12Z)/18:4(6Z,9Z,12Z,15Z)/20:2n6) (PMID 22207575); TG(18:3(6Z,9Z,12Z)/18:4(6Z,9Z,12Z,15Z)/20:3n6) (PMID 22207575); TG(18:3(6Z,9Z,12Z)/18:4(6Z,9Z,12Z,15Z)/20:4(5Z,8Z,11Z,14Z)) (PMID 22207575); TG(18:3(6Z,9Z,12Z)/18:4(6Z,9Z,12Z,15Z)/22:2(13Z,16Z)) (PMID 22207575); TG(18:3(6Z,9Z,12Z)/18:4(6Z,9Z,12Z,15Z)/22:4(7Z,10Z,13Z,16Z)) (PMID 22207575); TG(18:3(6Z,9Z,12Z)/18:4(6Z,9Z,12Z,15Z)/22:5(4Z,7Z,10Z,13Z,16Z)) (PMID 22207575); TG(18:3(6Z,9Z,12Z)/18:4(6Z,9Z,12Z,15Z)/18:3(9Z,12Z,15Z)) (PMID 22207575); TG(18:3(6Z,9Z,12Z)/18:4(6Z,9Z,12Z,15Z)/18:4(6Z,9Z,12Z,15Z)) (PMID 22207575); TG(18:3(6Z,9Z,12Z)/18:4(6Z,9Z,12Z,15Z)/20:4(8Z,11Z,14Z,17Z)) (PMID 22207575); TG(18:3(6Z,9Z,12Z)/18:4(6Z,9Z,12Z,15Z)/20:5(5Z,8Z,11Z,14Z,17Z)) (PMID 22207575); TG(18:3(6Z,9Z,12Z)/18:4(6Z,9Z,12Z,15Z)/22:5(7Z,10Z,13Z,16Z,19Z)) (PMID 22207575); TG(18:3(6Z,9Z,12Z)/18:4(6Z,9Z,12Z,15Z)/22:6(4Z,7Z,10Z,13Z,16Z,19Z)) (PMID 22207575); TG(18:3(6Z,9Z,12Z)/18:4(6Z,9Z,12Z,15Z)/O-18:0) (PMID 22207575); TG(18:3(6Z,9Z,12Z)/20:4(8Z,11Z,14Z,17Z)/18:3(6Z,9Z,12Z)) (PMID 22207575); TG(18:3(6Z,9Z,12Z)/20:4(8Z,11Z,14Z,17Z)/20:2n6) (PMID 22207575); TG(18:3(6Z,9Z,12Z)/20:4(8Z,11Z,14Z,17Z)/20:3n6) (PMID 22207575); TG(18:3(6Z,9Z,12Z)/20:4(8Z,11Z,14Z,17Z)/20:4(5Z,8Z,11Z,14Z)) (PMID 22207575); TG(18:3(6Z,9Z,12Z)/20:4(8Z,11Z,14Z,17Z)/22:2(13Z,16Z)) (PMID 22207575); TG(18:3(6Z,9Z,12Z)/20:4(8Z,11Z,14Z,17Z)/22:4(7Z,10Z,13Z,16Z)) (PMID 22207575); TG(18:3(6Z,9Z,12Z)/20:4(8Z,11Z,14Z,17Z)/22:5(4Z,7Z,10Z,13Z,16Z)) (PMID 22207575); TG(18:3(6Z,9Z,12Z)/20:4(8Z,11Z,14Z,17Z)/18:3(9Z,12Z,15Z)) (PMID 22207575); TG(18:3(6Z,9Z,12Z)/20:4(8Z,11Z,14Z,17Z)/18:4(6Z,9Z,12Z,15Z)) (PMID 22207575); TG(18:3(6Z,9Z,12Z)/20:4(8Z,11Z,14Z,17Z)/20:4(8Z,11Z,14Z,17Z)) (PMID 22207575); TG(18:3(6Z,9Z,12Z)/20:4(8Z,11Z,14Z,17Z)/20:5(5Z,8Z,11Z,14Z,17Z)) (PMID 22207575); TG(18:3(6Z,9Z,12Z)/20:4(8Z,11Z,14Z,17Z)/22:5(7Z,10Z,13Z,16Z,19Z)) (PMID 22207575); TG(18:3(6Z,9Z,12Z)/20:4(8Z,11Z,14Z,17Z)/22:6(4Z,7Z,10Z,13Z,16Z,19Z)) (PMID 22207575); TG(18:3(6Z,9Z,12Z)/20:4(8Z,11Z,14Z,17Z)/O-18:0) (PMID 22207575); TG(18:3(6Z,9Z,12Z)/20:5(5Z,8Z,11Z,14Z,17Z)/18:3(6Z,9Z,12Z)) (PMID 22207575); TG(18:3(6Z,9Z,12Z)/20:5(5Z,8Z,11Z,14Z,17Z)/20:2n6) (PMID 22207575); TG(18:3(6Z,9Z,12Z)/20:5(5Z,8Z,11Z,14Z,17Z)/20:3n6) (PMID 22207575); TG(18:3(6Z,9Z,12Z)/20:5(5Z,8Z,11Z,14Z,17Z)/20:4(5Z,8Z,11Z,14Z)) (PMID 22207575); TG(18:3(6Z,9Z,12Z)/20:5(5Z,8Z,11Z,14Z,17Z)/22:2(13Z,16Z)) (PMID 22207575); TG(18:3(6Z,9Z,12Z)/20:5(5Z,8Z,11Z,14Z,17Z)/22:4(7Z,10Z,13Z,16Z)) (PMID 22207575); TG(18:3(6Z,9Z,12Z)/20:5(5Z,8Z,11Z,14Z,17Z)/22:5(4Z,7Z,10Z,13Z,16Z)) (PMID 22207575); TG(18:3(6Z,9Z,12Z)/20:5(5Z,8Z,11Z,14Z,17Z)/18:3(9Z,12Z,15Z)) (PMID 22207575); TG(18:3(6Z,9Z,12Z)/20:5(5Z,8Z,11Z,14Z,17Z)/18:4(6Z,9Z,12Z,15Z)) (PMID 22207575); TG(18:3(6Z,9Z,12Z)/20:5(5Z,8Z,11Z,14Z,17Z)/20:4(8Z,11Z,14Z,17Z)) (PMID 22207575); TG(18:3(6Z,9Z,12Z)/20:5(5Z,8Z,11Z,14Z,17Z)/20:5(5Z,8Z,11Z,14Z,17Z)) (PMID 22207575); TG(18:3(6Z,9Z,12Z)/20:5(5Z,8Z,11Z,14Z,17Z)/22:5(7Z,10Z,13Z,16Z,19Z)) (PMID 22207575); TG(18:3(6Z,9Z,12Z)/20:5(5Z,8Z,11Z,14Z,17Z)/22:6(4Z,7Z,10Z,13Z,16Z,19Z)) (PMID 22207575); TG(18:3(6Z,9Z,12Z)/20:5(5Z,8Z,11Z,14Z,17Z)/O-18:0) (PMID 22207575); TG(18:3(6Z,9Z,12Z)/22:5(7Z,10Z,13Z,16Z,19Z)/18:3(6Z,9Z,12Z)) (PMID 22207575); TG(18:3(6Z,9Z,12Z)/22:5(7Z,10Z,13Z,16Z,19Z)/20:2n6) (PMID 22207575); TG(18:3(6Z,9Z,12Z)/22:5(7Z,10Z,13Z,16Z,19Z)/20:3n6) (PMID 22207575); TG(18:3(6Z,9Z,12Z)/22:5(7Z,10Z,13Z,16Z,19Z)/20:4(5Z,8Z,11Z,14Z)) (PMID 22207575); TG(18:3(6Z,9Z,12Z)/22:5(7Z,10Z,13Z,16Z,19Z)/22:2(13Z,16Z)) (PMID 22207575); TG(18:3(6Z,9Z,12Z)/22:5(7Z,10Z,13Z,16Z,19Z)/22:4(7Z,10Z,13Z,16Z)) (PMID 22207575); TG(18:3(6Z,9Z,12Z)/22:5(7Z,10Z,13Z,16Z,19Z)/22:5(4Z,7Z,10Z,13Z,16Z)) (PMID 22207575); TG(18:3(6Z,9Z,12Z)/22:5(7Z,10Z,13Z,16Z,19Z)/18:3(9Z,12Z,15Z)) (PMID 22207575); TG(18:3(6Z,9Z,12Z)/22:5(7Z,10Z,13Z,16Z,19Z)/18:4(6Z,9Z,12Z,15Z)) (PMID 22207575); TG(18:3(6Z,9Z,12Z)/22:5(7Z,10Z,13Z,16Z,19Z)/20:4(8Z,11Z,14Z,17Z)) (PMID 22207575); TG(18:3(6Z,9Z,12Z)/22:5(7Z,10Z,13Z,16Z,19Z)/20:5(5Z,8Z,11Z,14Z,17Z)) (PMID 22207575); TG(18:3(6Z,9Z,12Z)/22:5(7Z,10Z,13Z,16Z,19Z)/22:5(7Z,10Z,13Z,16Z,19Z)) (PMID 22207575); TG(18:3(6Z,9Z,12Z)/22:5(7Z,10Z,13Z,16Z,19Z)/22:6(4Z,7Z,10Z,13Z,16Z,19Z)) (PMID 22207575); TG(18:3(6Z,9Z,12Z)/22:5(7Z,10Z,13Z,16Z,19Z)/O-18:0) (PMID 22207575); TG(18:3(6Z,9Z,12Z)/22:6(4Z,7Z,10Z,13Z,16Z,19Z)/18:3(6Z,9Z,12Z)) (PMID 22207575); TG(18:3(6Z,9Z,12Z)/22:6(4Z,7Z,10Z,13Z,16Z,19Z)/20:2n6) (PMID 22207575); TG(18:3(6Z,9Z,12Z)/22:6(4Z,7Z,10Z,13Z,16Z,19Z)/20:3n6) (PMID 22207575); TG(18:3(6Z,9Z,12Z)/22:6(4Z,7Z,10Z,13Z,16Z,19Z)/20:4(5Z,8Z,11Z,14Z)) (PMID 22207575); TG(18:3(6Z,9Z,12Z)/22:6(4Z,7Z,10Z,13Z,16Z,19Z)/22:2(13Z,16Z)) (PMID 22207575); TG(18:3(6Z,9Z,12Z)/22:6(4Z,7Z,10Z,13Z,16Z,19Z)/22:4(7Z,10Z,13Z,16Z)) (PMID 22207575); TG(18:3(6Z,9Z,12Z)/22:6(4Z,7Z,10Z,13Z,16Z,19Z)/22:5(4Z,7Z,10Z,13Z,16Z)) (PMID 22207575); TG(18:3(6Z,9Z,12Z)/22:6(4Z,7Z,10Z,13Z,16Z,19Z)/18:3(9Z,12Z,15Z)) (PMID 22207575); TG(18:3(6Z,9Z,12Z)/22:6(4Z,7Z,10Z,13Z,16Z,19Z)/18:4(6Z,9Z,12Z,15Z)) (PMID 22207575); TG(18:3(6Z,9Z,12Z)/22:6(4Z,7Z,10Z,13Z,16Z,19Z)/20:4(8Z,11Z,14Z,17Z)) (PMID 22207575); TG(18:3(6Z,9Z,12Z)/22:6(4Z,7Z,10Z,13Z,16Z,19Z)/20:5(5Z,8Z,11Z,14Z,17Z)) (PMID 22207575); TG(18:3(6Z,9Z,12Z)/22:6(4Z,7Z,10Z,13Z,16Z,19Z)/22:5(7Z,10Z,13Z,16Z,19Z)) (PMID 22207575); TG(18:3(6Z,9Z,12Z)/22:6(4Z,7Z,10Z,13Z,16Z,19Z)/22:6(4Z,7Z,10Z,13Z,16Z,19Z)) (PMID 22207575); TG(18:3(6Z,9Z,12Z)/22:6(4Z,7Z,10Z,13Z,16Z,19Z)/O-18:0) (PMID 22207575); TG(18:3(6Z,9Z,12Z)/O-18:0/18:3(6Z,9Z,12Z)) (PMID 22207575); TG(18:3(6Z,9Z,12Z)/O-18:0/20:2n6) (PMID 22207575); TG(18:3(6Z,9Z,12Z)/O-18:0/20:3n6) (PMID 22207575); TG(18:3(6Z,9Z,12Z)/O-18:0/20:4(5Z,8Z,11Z,14Z)) (PMID 22207575); TG(18:3(6Z,9Z,12Z)/O-18:0/22:2(13Z,16Z)) (PMID 22207575); TG(18:3(6Z,9Z,12Z)/O-18:0/22:4(7Z,10Z,13Z,16Z)) (PMID 22207575); TG(18:3(6Z,9Z,12Z)/O-18:0/22:5(4Z,7Z,10Z,13Z,16Z)) (PMID 22207575); TG(18:3(6Z,9Z,12Z)/O-18:0/18:3(9Z,12Z,15Z)) (PMID 22207575); TG(18:3(6Z,9Z,12Z)/O-18:0/18:4(6Z,9Z,12Z,15Z)) (PMID 22207575); TG(18:3(6Z,9Z,12Z)/O-18:0/20:4(8Z,11Z,14Z,17Z)) (PMID 22207575); TG(18:3(6Z,9Z,12Z)/O-18:0/20:5(5Z,8Z,11Z,14Z,17Z)) (PMID 22207575); TG(18:3(6Z,9Z,12Z)/O-18:0/22:5(7Z,10Z,13Z,16Z,19Z)) (PMID 22207575); TG(18:3(6Z,9Z,12Z)/O-18:0/22:6(4Z,7Z,10Z,13Z,16Z,19Z)) (PMID 22207575); TG(20:2n6/14:0/20:2n6) (PMID 22207575); TG(20:2n6/14:0/20:3n6) (PMID 22207575); TG(20:2n6/14:0/20:4(5Z,8Z,11Z,14Z)) (PMID 22207575); TG(20:2n6/14:0/22:2(13Z,16Z)) (PMID 22207575); TG(20:2n6/14:0/22:4(7Z,10Z,13Z,16Z)) (PMID 22207575); TG(20:2n6/14:0/22:5(4Z,7Z,10Z,13Z,16Z)) (PMID 22207575); TG(20:2n6/14:0/18:3(9Z,12Z,15Z)) (PMID 22207575); TG(20:2n6/14:0/18:4(6Z,9Z,12Z,15Z)) (PMID 22207575); TG(20:2n6/14:0/20:4(8Z,11Z,14Z,17Z)) (PMID 22207575); TG(20:2n6/14:0/20:5(5Z,8Z,11Z,14Z,17Z)) (PMID 22207575); TG(20:2n6/14:0/22:5(7Z,10Z,13Z,16Z,19Z)) (PMID 22207575); TG(20:2n6/14:0/22:6(4Z,7Z,10Z,13Z,16Z,19Z)) (PMID 22207575); TG(20:2n6/14:0/O-18:0) (PMID 22207575); TG(20:2n6/15:0/20:2n6) (PMID 22207575); TG(20:2n6/15:0/20:3n6) (PMID 22207575); TG(20:2n6/15:0/20:4(5Z,8Z,11Z,14Z)) (PMID 22207575); TG(20:2n6/15:0/22:2(13Z,16Z)) (PMID 22207575); TG(20:2n6/15:0/22:4(7Z,10Z,13Z,16Z)) (PMID 22207575); TG(20:2n6/15:0/22:5(4Z,7Z,10Z,13Z,16Z)) (PMID 22207575); TG(20:2n6/15:0/18:3(9Z,12Z,15Z)) (PMID 22207575); TG(20:2n6/15:0/18:4(6Z,9Z,12Z,15Z)) (PMID 22207575); TG(20:2n6/15:0/20:4(8Z,11Z,14Z,17Z)) (PMID 22207575); TG(20:2n6/15:0/20:5(5Z,8Z,11Z,14Z,17Z)) (PMID 22207575); TG(20:2n6/15:0/22:5(7Z,10Z,13Z,16Z,19Z)) (PMID 22207575); TG(20:2n6/15:0/22:6(4Z,7Z,10Z,13Z,16Z,19Z)) (PMID 22207575); TG(20:2n6/15:0/O-18:0) (PMID 22207575); TG(20:2n6/16:0/20:2n6) (PMID 22207575); TG(20:2n6/16:0/20:3n6) (PMID 22207575); TG(20:2n6/16:0/20:4(5Z,8Z,11Z,14Z)) (PMID 22207575); TG(20:2n6/16:0/22:2(13Z,16Z)) (PMID 22207575); TG(20:2n6/16:0/22:4(7Z,10Z,13Z,16Z)) (PMID 22207575); TG(20:2n6/16:0/22:5(4Z,7Z,10Z,13Z,16Z)) (PMID 22207575); TG(20:2n6/16:0/18:3(9Z,12Z,15Z)) (PMID 22207575); TG(20:2n6/16:0/18:4(6Z,9Z,12Z,15Z)) (PMID 22207575); TG(20:2n6/16:0/20:4(8Z,11Z,14Z,17Z)) (PMID 22207575); TG(20:2n6/16:0/20:5(5Z,8Z,11Z,14Z,17Z)) (PMID 22207575); TG(20:2n6/16:0/22:5(7Z,10Z,13Z,16Z,19Z)) (PMID 22207575); TG(20:2n6/16:0/22:6(4Z,7Z,10Z,13Z,16Z,19Z)) (PMID 22207575); TG(20:2n6/16:0/O-18:0) (PMID 22207575); TG(20:2n6/18:0/20:2n6) (PMID 22207575); TG(20:2n6/18:0/20:3n6) (PMID 22207575); TG(20:2n6/18:0/20:4(5Z,8Z,11Z,14Z)) (PMID 22207575); TG(20:2n6/18:0/22:2(13Z,16Z)) (PMID 22207575); TG(20:2n6/18:0/22:4(7Z,10Z,13Z,16Z)) (PMID 22207575); TG(20:2n6/18:0/22:5(4Z,7Z,10Z,13Z,16Z)) (PMID 22207575); TG(20:2n6/18:0/18:3(9Z,12Z,15Z)) (PMID 22207575); TG(20:2n6/18:0/18:4(6Z,9Z,12Z,15Z)) (PMID 22207575); TG(20:2n6/18:0/20:4(8Z,11Z,14Z,17Z)) (PMID 22207575); TG(20:2n6/18:0/20:5(5Z,8Z,11Z,14Z,17Z)) (PMID 22207575); TG(20:2n6/18:0/22:5(7Z,10Z,13Z,16Z,19Z)) (PMID 22207575); TG(20:2n6/18:0/22:6(4Z,7Z,10Z,13Z,16Z,19Z)) (PMID 22207575); TG(20:2n6/18:0/O-18:0) (PMID 22207575); TG(20:2n6/20:0/20:2n6) (PMID 22207575); TG(20:2n6/20:0/20:3n6) (PMID 22207575); TG(20:2n6/20:0/20:4(5Z,8Z,11Z,14Z)) (PMID 22207575); TG(20:2n6/20:0/22:2(13Z,16Z)) (PMID 22207575); TG(20:2n6/20:0/22:4(7Z,10Z,13Z,16Z)) (PMID 22207575); TG(20:2n6/20:0/22:5(4Z,7Z,10Z,13Z,16Z)) (PMID 22207575); TG(20:2n6/20:0/18:3(9Z,12Z,15Z)) (PMID 22207575); TG(20:2n6/20:0/18:4(6Z,9Z,12Z,15Z)) (PMID 22207575); TG(20:2n6/20:0/20:4(8Z,11Z,14Z,17Z)) (PMID 22207575); TG(20:2n6/20:0/20:5(5Z,8Z,11Z,14Z,17Z)) (PMID 22207575); TG(20:2n6/20:0/22:5(7Z,10Z,13Z,16Z,19Z)) (PMID 22207575); TG(20:2n6/20:0/22:6(4Z,7Z,10Z,13Z,16Z,19Z)) (PMID 22207575); TG(20:2n6/20:0/O-18:0) (PMID 22207575); TG(20:2n6/22:0/20:2n6) (PMID 22207575); TG(20:2n6/22:0/20:3n6) (PMID 22207575); TG(20:2n6/22:0/20:4(5Z,8Z,11Z,14Z)) (PMID 22207575); TG(20:2n6/22:0/22:2(13Z,16Z)) (PMID 22207575); TG(20:2n6/22:0/22:4(7Z,10Z,13Z,16Z)) (PMID 22207575); TG(20:2n6/22:0/22:5(4Z,7Z,10Z,13Z,16Z)) (PMID 22207575); TG(20:2n6/22:0/18:3(9Z,12Z,15Z)) (PMID 22207575); TG(20:2n6/22:0/18:4(6Z,9Z,12Z,15Z)) (PMID 22207575); TG(20:2n6/22:0/20:4(8Z,11Z,14Z,17Z)) (PMID 22207575); TG(20:2n6/22:0/20:5(5Z,8Z,11Z,14Z,17Z)) (PMID 22207575); TG(20:2n6/22:0/22:5(7Z,10Z,13Z,16Z,19Z)) (PMID 22207575); TG(20:2n6/22:0/22:6(4Z,7Z,10Z,13Z,16Z,19Z)) (PMID 22207575); TG(20:2n6/22:0/O-18:0) (PMID 22207575); TG(20:2n6/24:0/20:2n6) (PMID 22207575); TG(20:2n6/24:0/20:3n6) (PMID 22207575); TG(20:2n6/24:0/20:4(5Z,8Z,11Z,14Z)) (PMID 22207575); TG(20:2n6/24:0/22:2(13Z,16Z)) (PMID 22207575); TG(20:2n6/24:0/22:4(7Z,10Z,13Z,16Z)) (PMID 22207575); TG(20:2n6/24:0/22:5(4Z,7Z,10Z,13Z,16Z)) (PMID 22207575); TG(20:2n6/24:0/18:3(9Z,12Z,15Z)) (PMID 22207575); TG(20:2n6/24:0/18:4(6Z,9Z,12Z,15Z)) (PMID 22207575); TG(20:2n6/24:0/20:4(8Z,11Z,14Z,17Z)) (PMID 22207575); TG(20:2n6/24:0/20:5(5Z,8Z,11Z,14Z,17Z)) (PMID 22207575); TG(20:2n6/24:0/22:5(7Z,10Z,13Z,16Z,19Z)) (PMID 22207575); TG(20:2n6/24:0/22:6(4Z,7Z,10Z,13Z,16Z,19Z)) (PMID 22207575); TG(20:2n6/24:0/O-18:0) (PMID 22207575); TG(20:2n6/14:1(9Z)/20:2n6) (PMID 22207575); TG(20:2n6/14:1(9Z)/20:3n6) (PMID 22207575); TG(20:2n6/14:1(9Z)/20:4(5Z,8Z,11Z,14Z)) (PMID 22207575); TG(20:2n6/14:1(9Z)/22:2(13Z,16Z)) (PMID 22207575); TG(20:2n6/14:1(9Z)/22:4(7Z,10Z,13Z,16Z)) (PMID 22207575); TG(20:2n6/14:1(9Z)/22:5(4Z,7Z,10Z,13Z,16Z)) (PMID 22207575); TG(20:2n6/14:1(9Z)/18:3(9Z,12Z,15Z)) (PMID 22207575); TG(20:2n6/14:1(9Z)/18:4(6Z,9Z,12Z,15Z)) (PMID 22207575); TG(20:2n6/14:1(9Z)/20:4(8Z,11Z,14Z,17Z)) (PMID 22207575); TG(20:2n6/14:1(9Z)/20:5(5Z,8Z,11Z,14Z,17Z)) (PMID 22207575); TG(20:2n6/14:1(9Z)/22:5(7Z,10Z,13Z,16Z,19Z)) (PMID 22207575); TG(20:2n6/14:1(9Z)/22:6(4Z,7Z,10Z,13Z,16Z,19Z)) (PMID 22207575); TG(20:2n6/14:1(9Z)/O-18:0) (PMID 22207575); TG(20:2n6/16:1(9Z)/20:2n6) (PMID 22207575); TG(20:2n6/16:1(9Z)/20:3n6) (PMID 22207575); TG(20:2n6/16:1(9Z)/20:4(5Z,8Z,11Z,14Z)) (PMID 22207575); TG(20:2n6/16:1(9Z)/22:2(13Z,16Z)) (PMID 22207575); TG(20:2n6/16:1(9Z)/22:4(7Z,10Z,13Z,16Z)) (PMID 22207575); TG(20:2n6/16:1(9Z)/22:5(4Z,7Z,10Z,13Z,16Z)) (PMID 22207575); TG(20:2n6/16:1(9Z)/18:3(9Z,12Z,15Z)) (PMID 22207575); TG(20:2n6/16:1(9Z)/18:4(6Z,9Z,12Z,15Z)) (PMID 22207575); TG(20:2n6/16:1(9Z)/20:4(8Z,11Z,14Z,17Z)) (PMID 22207575); TG(20:2n6/16:1(9Z)/20:5(5Z,8Z,11Z,14Z,17Z)) (PMID 22207575); TG(20:2n6/16:1(9Z)/22:5(7Z,10Z,13Z,16Z,19Z)) (PMID 22207575); TG(20:2n6/16:1(9Z)/22:6(4Z,7Z,10Z,13Z,16Z,19Z)) (PMID 22207575); TG(20:2n6/16:1(9Z)/O-18:0) (PMID 22207575); TG(20:2n6/18:1(11Z)/20:2n6) (PMID 22207575); TG(20:2n6/18:1(11Z)/20:3n6) (PMID 22207575); TG(20:2n6/18:1(11Z)/20:4(5Z,8Z,11Z,14Z)) (PMID 22207575); TG(20:2n6/18:1(11Z)/22:2(13Z,16Z)) (PMID 22207575); TG(20:2n6/18:1(11Z)/22:4(7Z,10Z,13Z,16Z)) (PMID 22207575); TG(20:2n6/18:1(11Z)/22:5(4Z,7Z,10Z,13Z,16Z)) (PMID 22207575); TG(20:2n6/18:1(11Z)/18:3(9Z,12Z,15Z)) (PMID 22207575); TG(20:2n6/18:1(11Z)/18:4(6Z,9Z,12Z,15Z)) (PMID 22207575); TG(20:2n6/18:1(11Z)/20:4(8Z,11Z,14Z,17Z)) (PMID 22207575); TG(20:2n6/18:1(11Z)/20:5(5Z,8Z,11Z,14Z,17Z)) (PMID 22207575); TG(20:2n6/18:1(11Z)/22:5(7Z,10Z,13Z,16Z,19Z)) (PMID 22207575); TG(20:2n6/18:1(11Z)/22:6(4Z,7Z,10Z,13Z,16Z,19Z)) (PMID 22207575); TG(20:2n6/18:1(11Z)/O-18:0) (PMID 22207575); TG(20:2n6/18:1(9Z)/20:2n6) (PMID 22207575); TG(20:2n6/18:1(9Z)/20:3n6) (PMID 22207575); TG(20:2n6/18:1(9Z)/20:4(5Z,8Z,11Z,14Z)) (PMID 22207575); TG(20:2n6/18:1(9Z)/22:2(13Z,16Z)) (PMID 22207575); TG(20:2n6/18:1(9Z)/22:4(7Z,10Z,13Z,16Z)) (PMID 22207575); TG(20:2n6/18:1(9Z)/22:5(4Z,7Z,10Z,13Z,16Z)) (PMID 22207575); TG(20:2n6/18:1(9Z)/18:3(9Z,12Z,15Z)) (PMID 22207575); TG(20:2n6/18:1(9Z)/18:4(6Z,9Z,12Z,15Z)) (PMID 22207575); TG(20:2n6/18:1(9Z)/20:4(8Z,11Z,14Z,17Z)) (PMID 22207575); TG(20:2n6/18:1(9Z)/20:5(5Z,8Z,11Z,14Z,17Z)) (PMID 22207575); TG(20:2n6/18:1(9Z)/22:5(7Z,10Z,13Z,16Z,19Z)) (PMID 22207575); TG(20:2n6/18:1(9Z)/22:6(4Z,7Z,10Z,13Z,16Z,19Z)) (PMID 22207575); TG(20:2n6/18:1(9Z)/O-18:0) (PMID 22207575); TG(20:2n6/20:1(11Z)/20:2n6) (PMID 22207575); TG(20:2n6/20:1(11Z)/20:3n6) (PMID 22207575); TG(20:2n6/20:1(11Z)/20:4(5Z,8Z,11Z,14Z)) (PMID 22207575); TG(20:2n6/20:1(11Z)/22:2(13Z,16Z)) (PMID 22207575); TG(20:2n6/20:1(11Z)/22:4(7Z,10Z,13Z,16Z)) (PMID 22207575); TG(20:2n6/20:1(11Z)/22:5(4Z,7Z,10Z,13Z,16Z)) (PMID 22207575); TG(20:2n6/20:1(11Z)/18:3(9Z,12Z,15Z)) (PMID 22207575); TG(20:2n6/20:1(11Z)/18:4(6Z,9Z,12Z,15Z)) (PMID 22207575); TG(20:2n6/20:1(11Z)/20:4(8Z,11Z,14Z,17Z)) (PMID 22207575); TG(20:2n6/20:1(11Z)/20:5(5Z,8Z,11Z,14Z,17Z)) (PMID 22207575); TG(20:2n6/20:1(11Z)/22:5(7Z,10Z,13Z,16Z,19Z)) (PMID 22207575); TG(20:2n6/20:1(11Z)/22:6(4Z,7Z,10Z,13Z,16Z,19Z)) (PMID 22207575); TG(20:2n6/20:1(11Z)/O-18:0) (PMID 22207575); TG(20:2n6/20:3(5Z,8Z,11Z)/20:2n6) (PMID 22207575); TG(20:2n6/20:3(5Z,8Z,11Z)/20:3n6) (PMID 22207575); TG(20:2n6/20:3(5Z,8Z,11Z)/20:4(5Z,8Z,11Z,14Z)) (PMID 22207575); TG(20:2n6/20:3(5Z,8Z,11Z)/22:2(13Z,16Z)) (PMID 22207575); TG(20:2n6/20:3(5Z,8Z,11Z)/22:4(7Z,10Z,13Z,16Z)) (PMID 22207575); TG(20:2n6/20:3(5Z,8Z,11Z)/22:5(4Z,7Z,10Z,13Z,16Z)) (PMID 22207575); TG(20:2n6/20:3(5Z,8Z,11Z)/18:3(9Z,12Z,15Z)) (PMID 22207575); TG(20:2n6/20:3(5Z,8Z,11Z)/18:4(6Z,9Z,12Z,15Z)) (PMID 22207575); TG(20:2n6/20:3(5Z,8Z,11Z)/20:4(8Z,11Z,14Z,17Z)) (PMID 22207575); TG(20:2n6/20:3(5Z,8Z,11Z)/20:5(5Z,8Z,11Z,14Z,17Z)) (PMID 22207575); TG(20:2n6/20:3(5Z,8Z,11Z)/22:5(7Z,10Z,13Z,16Z,19Z)) (PMID 22207575); TG(20:2n6/20:3(5Z,8Z,11Z)/22:6(4Z,7Z,10Z,13Z,16Z,19Z)) (PMID 22207575); TG(20:2n6/20:3(5Z,8Z,11Z)/O-18:0) (PMID 22207575); TG(20:2n6/22:1(13Z)/20:2n6) (PMID 22207575); TG(20:2n6/22:1(13Z)/20:3n6) (PMID 22207575); TG(20:2n6/22:1(13Z)/20:4(5Z,8Z,11Z,14Z)) (PMID 22207575); TG(20:2n6/22:1(13Z)/22:2(13Z,16Z)) (PMID 22207575); TG(20:2n6/22:1(13Z)/22:4(7Z,10Z,13Z,16Z)) (PMID 22207575); TG(20:2n6/22:1(13Z)/22:5(4Z,7Z,10Z,13Z,16Z)) (PMID 22207575); TG(20:2n6/22:1(13Z)/18:3(9Z,12Z,15Z)) (PMID 22207575); TG(20:2n6/22:1(13Z)/18:4(6Z,9Z,12Z,15Z)) (PMID 22207575); TG(20:2n6/22:1(13Z)/20:4(8Z,11Z,14Z,17Z)) (PMID 22207575); TG(20:2n6/22:1(13Z)/20:5(5Z,8Z,11Z,14Z,17Z)) (PMID 22207575); TG(20:2n6/22:1(13Z)/22:5(7Z,10Z,13Z,16Z,19Z)) (PMID 22207575); TG(20:2n6/22:1(13Z)/22:6(4Z,7Z,10Z,13Z,16Z,19Z)) (PMID 22207575); TG(20:2n6/22:1(13Z)/O-18:0) (PMID 22207575); TG(20:2n6/24:1(15Z)/20:2n6) (PMID 22207575); TG(20:2n6/24:1(15Z)/20:3n6) (PMID 22207575); TG(20:2n6/24:1(15Z)/20:4(5Z,8Z,11Z,14Z)) (PMID 22207575); TG(20:2n6/24:1(15Z)/22:2(13Z,16Z)) (PMID 22207575); TG(20:2n6/24:1(15Z)/22:4(7Z,10Z,13Z,16Z)) (PMID 22207575); TG(20:2n6/24:1(15Z)/22:5(4Z,7Z,10Z,13Z,16Z)) (PMID 22207575); TG(20:2n6/24:1(15Z)/18:3(9Z,12Z,15Z)) (PMID 22207575); TG(20:2n6/24:1(15Z)/18:4(6Z,9Z,12Z,15Z)) (PMID 22207575); TG(20:2n6/24:1(15Z)/20:4(8Z,11Z,14Z,17Z)) (PMID 22207575); TG(20:2n6/24:1(15Z)/20:5(5Z,8Z,11Z,14Z,17Z)) (PMID 22207575); TG(20:2n6/24:1(15Z)/22:5(7Z,10Z,13Z,16Z,19Z)) (PMID 22207575); TG(20:2n6/24:1(15Z)/22:6(4Z,7Z,10Z,13Z,16Z,19Z)) (PMID 22207575); TG(20:2n6/24:1(15Z)/O-18:0) (PMID 22207575); TG(20:2n6/18:2(9Z,12Z)/20:2n6) (PMID 22207575); TG(20:2n6/18:2(9Z,12Z)/20:3n6) (PMID 22207575); TG(20:2n6/18:2(9Z,12Z)/20:4(5Z,8Z,11Z,14Z)) (PMID 22207575); TG(20:2n6/18:2(9Z,12Z)/22:2(13Z,16Z)) (PMID 22207575); TG(20:2n6/18:2(9Z,12Z)/22:4(7Z,10Z,13Z,16Z)) (PMID 22207575); TG(20:2n6/18:2(9Z,12Z)/22:5(4Z,7Z,10Z,13Z,16Z)) (PMID 22207575); TG(20:2n6/18:2(9Z,12Z)/18:3(9Z,12Z,15Z)) (PMID 22207575); TG(20:2n6/18:2(9Z,12Z)/18:4(6Z,9Z,12Z,15Z)) (PMID 22207575); TG(20:2n6/18:2(9Z,12Z)/20:4(8Z,11Z,14Z,17Z)) (PMID 22207575); TG(20:2n6/18:2(9Z,12Z)/20:5(5Z,8Z,11Z,14Z,17Z)) (PMID 22207575); TG(20:2n6/18:2(9Z,12Z)/22:5(7Z,10Z,13Z,16Z,19Z)) (PMID 22207575); TG(20:2n6/18:2(9Z,12Z)/22:6(4Z,7Z,10Z,13Z,16Z,19Z)) (PMID 22207575); TG(20:2n6/18:2(9Z,12Z)/O-18:0) (PMID 22207575); TG(20:2n6/18:3(6Z,9Z,12Z)/20:2n6) (PMID 22207575); TG(20:2n6/18:3(6Z,9Z,12Z)/20:3n6) (PMID 22207575); TG(20:2n6/18:3(6Z,9Z,12Z)/20:4(5Z,8Z,11Z,14Z)) (PMID 22207575); TG(20:2n6/18:3(6Z,9Z,12Z)/22:2(13Z,16Z)) (PMID 22207575); TG(20:2n6/18:3(6Z,9Z,12Z)/22:4(7Z,10Z,13Z,16Z)) (PMID 22207575); TG(20:2n6/18:3(6Z,9Z,12Z)/22:5(4Z,7Z,10Z,13Z,16Z)) (PMID 22207575); TG(20:2n6/18:3(6Z,9Z,12Z)/18:3(9Z,12Z,15Z)) (PMID 22207575); TG(20:2n6/18:3(6Z,9Z,12Z)/18:4(6Z,9Z,12Z,15Z)) (PMID 22207575); TG(20:2n6/18:3(6Z,9Z,12Z)/20:4(8Z,11Z,14Z,17Z)) (PMID 22207575); TG(20:2n6/18:3(6Z,9Z,12Z)/20:5(5Z,8Z,11Z,14Z,17Z)) (PMID 22207575); TG(20:2n6/18:3(6Z,9Z,12Z)/22:5(7Z,10Z,13Z,16Z,19Z)) (PMID 22207575); TG(20:2n6/18:3(6Z,9Z,12Z)/22:6(4Z,7Z,10Z,13Z,16Z,19Z)) (PMID 22207575); TG(20:2n6/18:3(6Z,9Z,12Z)/O-18:0) (PMID 22207575); TG(20:2n6/20:2n6/20:2n6) (PMID 22207575); TG(20:2n6/20:2n6/20:3n6) (PMID 22207575); TG(20:2n6/20:2n6/20:4(5Z,8Z,11Z,14Z)) (PMID 22207575); TG(20:2n6/20:2n6/22:2(13Z,16Z)) (PMID 22207575); TG(20:2n6/20:2n6/22:4(7Z,10Z,13Z,16Z)) (PMID 22207575); TG(20:2n6/20:2n6/22:5(4Z,7Z,10Z,13Z,16Z)) (PMID 22207575); TG(20:2n6/20:2n6/18:3(9Z,12Z,15Z)) (PMID 22207575); TG(20:2n6/20:2n6/18:4(6Z,9Z,12Z,15Z)) (PMID 22207575); TG(20:2n6/20:2n6/20:4(8Z,11Z,14Z,17Z)) (PMID 22207575); TG(20:2n6/20:2n6/20:5(5Z,8Z,11Z,14Z,17Z)) (PMID 22207575); TG(20:2n6/20:2n6/22:5(7Z,10Z,13Z,16Z,19Z)) (PMID 22207575); TG(20:2n6/20:2n6/22:6(4Z,7Z,10Z,13Z,16Z,19Z)) (PMID 22207575); TG(20:2n6/20:2n6/O-18:0) (PMID 22207575); TG(20:2n6/20:3n6/20:2n6) (PMID 22207575)